Biosynthesis of amino acids - Helicobacter pylori SouthAfrica7
KEGG pathway hes01230
Organism: Helicobacter pylori SouthAfrica7 (Prokaryotes > Bacteria > Campylobacterota > Helicobacter)
Genes are placed on KEGG's reference pathway by orthology. The organism may not use every step.
Class: Pathway map

## Shikimate pathway, phosphoenolpyruvate + erythrose-4P => chorismate (module M00022, complete in this genome)
Step 1: Phosphoenolpyruvate + D-Erythrose 4-phosphate => 2-Dehydro-3-deoxy-D-arabino-heptonate 7-phosphate. Phosphoenolpyruvate + D-Erythrose 4-phosphate + H2O <=> 2-Dehydro-3-deoxy-D-arabino-heptonate 7-phosphate + Orthophosphate (R01826, EC 2.5.1.54). Catalysed by 3-deoxy-7-phosphoheptulonate synthase: HPSA_00675.
Step 2: 2-Dehydro-3-deoxy-D-arabino-heptonate 7-phosphate => 3-Dehydroquinate. 2-Dehydro-3-deoxy-D-arabino-heptonate 7-phosphate <=> 3-Dehydroquinate + Orthophosphate (R03083, EC 4.2.3.4). Catalysed by 3-dehydroquinate synthase: aroB (HPSA_01435).
Step 3: 3-Dehydroquinate => 3-Dehydroshikimate. 3-Dehydroquinate <=> 3-Dehydroshikimate + H2O (R03084, EC 4.2.1.10). Catalysed by 3-dehydroquinate dehydratase II: HPSA_02070.
Step 4: 3-Dehydroshikimate => Shikimate. Shikimate + NADP+ <=> 3-Dehydroshikimate + NADPH + H+ (R02413, EC 1.1.1.25). Catalysed by shikimate dehydrogenase: aroE (HPSA_06140).
Step 5: Shikimate => Shikimate 3-phosphate. ATP + Shikimate <=> ADP + Shikimate 3-phosphate (R02412, EC 2.7.1.71). Catalysed by shikimate kinase: aroK (HPSA_00795).
Step 6: Shikimate 3-phosphate => 5-O-(1-Carboxyvinyl)-3-phosphoshikimate. Phosphoenolpyruvate + Shikimate 3-phosphate <=> Orthophosphate + 5-O-(1-Carboxyvinyl)-3-phosphoshikimate (R03460, EC 2.5.1.19). Catalysed by 3-phosphoshikimate 1-carboxyvinyltransferase: HPSA_05090.
Step 7: 5-O-(1-Carboxyvinyl)-3-phosphoshikimate => Chorismate. 5-O-(1-Carboxyvinyl)-3-phosphoshikimate <=> Chorismate + Orthophosphate (R01714, EC 4.2.3.5). Catalysed by chorismate synthase: HPSA_03145.

## Tryptophan biosynthesis, chorismate => tryptophan (module M00023, complete in this genome)
Step 1: Chorismate => Anthranilate. Chorismate + Ammonia <=> Anthranilate + Pyruvate + H2O (R00985, EC 4.1.3.27). Catalysed by anthranilate synthase component I: HPSA_06305; anthranilate synthase component II: HPSA_06300. Alternatively: Chorismate + L-Glutamine <=> Anthranilate + Pyruvate + L-Glutamate (R00986, EC 4.1.3.27). Catalysed by anthranilate synthase component I: HPSA_06305; anthranilate synthase component II: HPSA_06300.
Step 2: Anthranilate => N-(5-Phospho-D-ribosyl)anthranilate. N-(5-Phospho-D-ribosyl)anthranilate + Diphosphate <=> Anthranilate + 5-Phospho-alpha-D-ribose 1-diphosphate (R01073, EC 2.4.2.18). Catalysed by anthranilate phosphoribosyltransferase: trpD (HPSA_06295).
Step 3: N-(5-Phospho-D-ribosyl)anthranilate <=> 1-(2-Carboxyphenylamino)-1-deoxy-D-ribulose 5-phosphate (R03509, EC 5.3.1.24). Catalysed by indole-3-glycerol phosphate synthase / phosphoribosylanthranilate isomerase: HPSA_06290.
Step 4: 1-(2-Carboxyphenylamino)-1-deoxy-D-ribulose 5-phosphate => Indoleglycerol phosphate. 1-(2-Carboxyphenylamino)-1-deoxy-D-ribulose 5-phosphate <=> Indoleglycerol phosphate + CO2 + H2O (R03508, EC 4.1.1.48). Catalysed by indole-3-glycerol phosphate synthase: HPSA_01400; indole-3-glycerol phosphate synthase / phosphoribosylanthranilate isomerase: HPSA_06290.
Step 5: Indoleglycerol phosphate => L-Tryptophan. L-Serine + Indoleglycerol phosphate <=> L-Tryptophan + D-Glyceraldehyde 3-phosphate + H2O (R02722, EC 4.2.1.20). Catalysed by tryptophan synthase alpha chain: trpA (HPSA_06280); tryptophan synthase beta chain: HPSA_06285.

## Threonine biosynthesis, aspartate => homoserine => threonine (module M00018, complete in this genome)
Step 1: L-Aspartate => 4-Phospho-L-aspartate. ATP + L-Aspartate <=> ADP + 4-Phospho-L-aspartate (R00480, EC 2.7.2.4). Catalysed by aspartate kinase: HPSA_06035.
Step 2: 4-Phospho-L-aspartate => L-Aspartate 4-semialdehyde. L-Aspartate 4-semialdehyde + Orthophosphate + NADP+ <=> 4-Phospho-L-aspartate + NADPH + H+ (R02291, EC 1.2.1.11). Catalysed by aspartate-semialdehyde dehydrogenase: HPSA_05835.
Step 3: L-Aspartate 4-semialdehyde => L-Homoserine. L-Homoserine + NAD+ <=> L-Aspartate 4-semialdehyde + NADH + H+ (R01773, EC 1.1.1.3). Catalysed by homoserine dehydrogenase: HPSA_03975. Alternatively: L-Homoserine + NADP+ <=> L-Aspartate 4-semialdehyde + NADPH + H+ (R01775, EC 1.1.1.3). Catalysed by homoserine dehydrogenase: HPSA_03975.
Step 4: L-Homoserine => O-Phospho-L-homoserine. ATP + L-Homoserine <=> ADP + O-Phospho-L-homoserine (R01771, EC 2.7.1.39). Catalysed by homoserine kinase: HPSA_02005.
Step 5: O-Phospho-L-homoserine => L-Threonine. O-Phospho-L-homoserine + H2O <=> L-Threonine + Orthophosphate (R01466, EC 4.2.3.1). Catalysed by threonine synthase: HPSA_00510.

## Pentose phosphate pathway, non-oxidative phase, fructose-6P => ribose-5P (module M00007, complete in this genome)
Step 1: D-Fructose 6-phosphate + D-Glyceraldehyde 3-phosphate <=> D-Erythrose 4-phosphate + D-Xylulose 5-phosphate (R01067, EC 2.2.1.1). Catalysed by transketolase: HPSA_01815.
Step 2: D-Erythrose 4-phosphate + D-Fructose 6-phosphate <=> Sedoheptulose 7-phosphate + D-Glyceraldehyde 3-phosphate. Sedoheptulose 7-phosphate + D-Glyceraldehyde 3-phosphate <=> D-Erythrose 4-phosphate + D-Fructose 6-phosphate (R08575, EC 2.2.1.2). Catalysed by transaldolase: HPSA_07115.
Step 3: Sedoheptulose 7-phosphate + D-Glyceraldehyde 3-phosphate <=> D-Ribose 5-phosphate + D-Xylulose 5-phosphate (R01641, EC 2.2.1.1). Catalysed by transketolase: HPSA_01815.
Step 4: D-Xylulose 5-phosphate <=> D-Ribulose 5-phosphate. D-Ribulose 5-phosphate <=> D-Xylulose 5-phosphate (R01529, EC 5.1.3.1). Catalysed by ribulose-phosphate 3-epimerase: HPSA_07425.
Step 5: D-Ribulose 5-phosphate <=> D-Ribose 5-phosphate. D-Ribose 5-phosphate <=> D-Ribulose 5-phosphate (R01056, EC 5.3.1.6). Catalysed by ribose 5-phosphate isomerase B: HPSA_02655.

## Citrate cycle, first carbon oxidation, oxaloacetate => 2-oxoglutarate (module M00010, complete in this genome)
Step 1: Oxaloacetate + Acetyl-CoA => Citrate. Citrate + CoA <=> Acetyl-CoA + H2O + Oxaloacetate (R00351, EC 2.3.3.1). Catalysed by citrate synthase: gltA (HPSA_00120).
Step 2: Citrate => Isocitrate. Citrate <=> cis-Aconitate + H2O (R01325, EC 4.2.1.3). Catalysed by aconitate hydratase 2 / 2-methylisocitrate dehydratase: HPSA_03745. Then: Isocitrate <=> cis-Aconitate + H2O (R01900, EC 4.2.1.3). Catalysed by aconitate hydratase 2 / 2-methylisocitrate dehydratase: HPSA_03745. Alternatively: Citrate <=> Isocitrate (R01324, EC 4.2.1.3). Catalysed by aconitate hydratase 2 / 2-methylisocitrate dehydratase: HPSA_03745.
Step 3: Isocitrate => 2-Oxoglutarate. Isocitrate + NADP+ <=> Oxalosuccinate + NADPH + H+ (R01899, EC 1.1.1.42). Catalysed by isocitrate dehydrogenase: HPSA_00125. Then: Oxalosuccinate <=> 2-Oxoglutarate + CO2 (R00268, EC 1.1.1.42). Catalysed by isocitrate dehydrogenase: HPSA_00125. Alternatively: Isocitrate + NADP+ <=> 2-Oxoglutarate + CO2 + NADPH + H+ (R00267, EC 1.1.1.42). Catalysed by isocitrate dehydrogenase: HPSA_00125.

## Cysteine biosynthesis, serine => cysteine (module M00021, complete in this genome)
Step 1: L-Serine => O-Acetyl-L-serine. L-Serine + Acetyl-CoA <=> O-Acetyl-L-serine + CoA (R00586, EC 2.3.1.30). Catalysed by serine O-acetyltransferase: HPSA_06615.
Step 2: O-Acetyl-L-serine + Hydrogen sulfide => L-Cysteine. O-Acetyl-L-serine + Hydrogen sulfide <=> L-Cysteine + Acetate (R00897, EC 2.5.1.47). Catalysed by cysteine synthase: HPSA_00550.

## Lysine biosynthesis, succinyl-DAP pathway, aspartate => lysine (module M00016, partly present)
Step 1: L-Aspartate => 4-Phospho-L-aspartate. Reaction R00480 (HPSA_06035), as in step 1 of module M00018.
Step 2: 4-Phospho-L-aspartate => L-Aspartate 4-semialdehyde. Reaction R02291 (HPSA_05835), as in step 2 of module M00018.
Step 3: L-Aspartate 4-semialdehyde => (2S,4S)-4-Hydroxy-2,3,4,5-tetrahydrodipicolinate. L-Aspartate 4-semialdehyde + Pyruvate <=> (2S,4S)-4-Hydroxy-2,3,4,5-tetrahydrodipicolinate + H2O (R10147, EC 4.3.3.7). Catalysed by 4-hydroxy-tetrahydrodipicolinate synthase: HPSA_02185.
Step 4: (2S,4S)-4-Hydroxy-2,3,4,5-tetrahydrodipicolinate => 2,3,4,5-Tetrahydrodipicolinate. 2,3,4,5-Tetrahydrodipicolinate + NAD+ + H2O <=> (2S,4S)-4-Hydroxy-2,3,4,5-tetrahydrodipicolinate + NADH + H+ (R04198, EC 1.17.1.8). Catalysed by 4-hydroxy-tetrahydrodipicolinate reductase: HPSA_02460. Alternatively: 2,3,4,5-Tetrahydrodipicolinate + NADP+ + H2O <=> (2S,4S)-4-Hydroxy-2,3,4,5-tetrahydrodipicolinate + NADPH + H+ (R04199, EC 1.17.1.8). Catalysed by 4-hydroxy-tetrahydrodipicolinate reductase: HPSA_02460.
Step 5: 2,3,4,5-Tetrahydrodipicolinate => N-Succinyl-2-L-amino-6-oxoheptanedioate. Succinyl-CoA + 2,3,4,5-Tetrahydrodipicolinate + H2O <=> CoA + N-Succinyl-2-L-amino-6-oxoheptanedioate (R04365, EC 2.3.1.117). Catalysed by 2,3,4,5-tetrahydropyridine-2,6-dicarboxylate N-succinyltransferase: HPSA_02955.
Step 6: N-Succinyl-2-L-amino-6-oxoheptanedioate => N-Succinyl-LL-2,6-diaminoheptanedioate. Reaction R04475. No gene is listed for this step.
Step 7: N-Succinyl-LL-2,6-diaminoheptanedioate => LL-2,6-Diaminoheptanedioate. N-Succinyl-LL-2,6-diaminoheptanedioate + H2O <=> Succinate + LL-2,6-Diaminoheptanedioate (R02734, EC 3.5.1.18). Catalysed by succinyl-diaminopimelate desuccinylase: HPSA_01065.
Step 8: LL-2,6-Diaminoheptanedioate <=> meso-2,6-Diaminoheptanedioate (R02735, EC 5.1.1.7). Catalysed by diaminopimelate epimerase: dapF (HPSA_02615).
Step 9: meso-2,6-Diaminoheptanedioate => L-Lysine. meso-2,6-Diaminoheptanedioate <=> L-Lysine + CO2 (R00451, EC 4.1.1.20). Catalysed by diaminopimelate decarboxylase: HPSA_01470.

## Valine/isoleucine biosynthesis, pyruvate => valine / 2-oxobutanoate => isoleucine (module M00019, partly present)
Step 1: Pyruvate => (S)-2-Acetolactate. Reaction R00226. No gene is listed for this step.
Step 2: (S)-2-Acetolactate <=> 3-Hydroxy-3-methyl-2-oxobutanoic acid (R05071, EC 1.1.1.86). Catalysed by ketol-acid reductoisomerase: HPSA_01685.
Step 3: 3-Hydroxy-3-methyl-2-oxobutanoic acid => (R)-2,3-Dihydroxy-3-methylbutanoate. (R)-2,3-Dihydroxy-3-methylbutanoate + NADP+ <=> 3-Hydroxy-3-methyl-2-oxobutanoic acid + NADPH + H+ (R04440, EC 1.1.1.86). Catalysed by ketol-acid reductoisomerase: HPSA_01685.
Alternative to steps 2-3: (S)-2-Acetolactate => (R)-2,3-Dihydroxy-3-methylbutanoate. (R)-2,3-Dihydroxy-3-methylbutanoate + NADP+ <=> (S)-2-Acetolactate + NADPH + H+ (R04439, EC 1.1.1.86). Catalysed by ketol-acid reductoisomerase: HPSA_01685.
Step 4: (R)-2,3-Dihydroxy-3-methylbutanoate => 3-Methyl-2-oxobutanoic acid. Reaction R04441. No gene is listed for this step.
Step 5: 3-Methyl-2-oxobutanoic acid <=> L-Valine. L-Valine + 2-Oxoglutarate <=> 3-Methyl-2-oxobutanoic acid + L-Glutamate (R01214, EC 2.6.1.42). Catalysed by branched-chain amino acid aminotransferase: HPSA_06965.
Step 6: New starting compound: 2-Oxobutanoate => (S)-2-Aceto-2-hydroxybutanoate. Reaction R08648. No gene is listed for this step.
Step 7: (S)-2-Aceto-2-hydroxybutanoate <=> (R)-3-Hydroxy-3-methyl-2-oxopentanoate (R05069, EC 1.1.1.86). Catalysed by ketol-acid reductoisomerase: HPSA_01685.
Step 8: (R)-3-Hydroxy-3-methyl-2-oxopentanoate => (R)-2,3-Dihydroxy-3-methylpentanoate. (R)-2,3-Dihydroxy-3-methylpentanoate + NADP+ <=> (R)-3-Hydroxy-3-methyl-2-oxopentanoate + NADPH + H+ (R05068, EC 1.1.1.86). Catalysed by ketol-acid reductoisomerase: HPSA_01685.
Step 9: (R)-2,3-Dihydroxy-3-methylpentanoate => (S)-3-Methyl-2-oxopentanoic acid. Reaction R05070. No gene is listed for this step.
Step 10: (S)-3-Methyl-2-oxopentanoic acid <=> L-Isoleucine. L-Isoleucine + 2-Oxoglutarate <=> (S)-3-Methyl-2-oxopentanoic acid + L-Glutamate (R02199, EC 2.6.1.42). Catalysed by branched-chain amino acid aminotransferase: HPSA_06965.

## Glycolysis, core module involving three-carbon compounds (module M00002, partly present)
Step 1: Glycerone phosphate <=> D-Glyceraldehyde 3-phosphate. D-Glyceraldehyde 3-phosphate <=> Glycerone phosphate (R01015, EC 5.3.1.1). Catalysed by triosephosphate isomerase (TIM): tpiA (HPSA_00975).
Step 2: D-Glyceraldehyde 3-phosphate <=> 3-Phospho-D-glyceroyl phosphate. D-Glyceraldehyde 3-phosphate + Orthophosphate + NAD+ <=> 3-Phospho-D-glyceroyl phosphate + NADH + H+ (R01061, EC 1.2.1.12). Catalysed by glyceraldehyde 3-phosphate dehydrogenase (phosphorylating): HPSA_04460, HPSA_07835.
Step 3: 3-Phospho-D-glyceroyl phosphate <=> 3-Phospho-D-glycerate. ATP + 3-Phospho-D-glycerate <=> ADP + 3-Phospho-D-glyceroyl phosphate (R01512, EC 2.7.2.3). Catalysed by phosphoglycerate kinase: pgk (HPSA_07840).
Step 4: 3-Phospho-D-glycerate <=> 2-Phospho-D-glycerate. 2-Phospho-D-glycerate <=> 3-Phospho-D-glycerate (R01518, EC 5.4.2.12). Catalysed by 2,3-bisphosphoglycerate-independent phosphoglycerate mutase: HPSA_04890.
Step 5: 2-Phospho-D-glycerate <=> Phosphoenolpyruvate. 2-Phospho-D-glycerate <=> Phosphoenolpyruvate + H2O (R00658, EC 4.2.1.11). Catalysed by enolase 1/2/3: eno (HPSA_00780).
Step 6: Phosphoenolpyruvate => Pyruvate. Reaction R00200. No gene is listed for this step.

## Tyrosine biosynthesis, chorismate => HPP => tyrosine (module M00025, partly present)
Step 1: Chorismate <=> Prephenate (R01715, EC 5.4.99.5). Catalysed by chorismate mutase: HPSA_01475.
Step 2: Prephenate => 3-(4-Hydroxyphenyl)pyruvate. Prephenate + NAD+ <=> 3-(4-Hydroxyphenyl)pyruvate + CO2 + NADH + H+ (R01728, EC 1.3.1.12). Catalysed by prephenate dehydrogenase: HPSA_07480.
Step 3: 3-(4-Hydroxyphenyl)pyruvate => L-Tyrosine. L-Tyrosine + 2-Oxoglutarate <=> 3-(4-Hydroxyphenyl)pyruvate + L-Glutamate (R00734, EC 2.6.1.1). Catalysed by aspartate aminotransferase: HPSA_03195.

## Serine biosynthesis, glycerate-3P => serine (module M00020, partly present)
Step 1: 3-Phospho-D-glycerate <=> 3-Phosphonooxypyruvate. 3-Phospho-D-glycerate + NAD+ <=> 3-Phosphonooxypyruvate + NADH + H+ (R01513, EC 1.1.1.95). Catalysed by D-3-phosphoglycerate dehydrogenase / 2-oxoglutarate reductase: HPSA_05110.
Step 2: 3-Phosphonooxypyruvate <=> O-Phospho-L-serine. Reaction R04173. No gene is listed for this step.
Step 3: O-Phospho-L-serine => L-Serine. O-Phospho-L-serine + H2O <=> L-Serine + Orthophosphate (R00582, EC 3.1.3.3). Catalysed by phosphoserine phosphatase: HPSA_03085.

## Further reactions
L-Cystathionine => L-Homocysteine. L-Cystathionine + H2O <=> L-Homocysteine + Ammonia + Pyruvate (R01286, EC 4.4.1.13). Catalysed by cysteine-S-conjugate beta-lyase: HPSA_00545.
L-Methionine => S-Adenosyl-L-methionine. Orthophosphate + Diphosphate + S-Adenosyl-L-methionine <=> ATP + L-Methionine + H2O (R00177, EC 2.5.1.6). Catalysed by S-adenosylmethionine synthetase: HPSA_00990.
S-Ribosyl-L-homocysteine => L-Homocysteine. S-Ribosyl-L-homocysteine <=> (S)-4,5-Dihydroxypentane-2,3-dione + L-Homocysteine (R01291, EC 4.4.1.21). Catalysed by S-ribosylhomocysteine lyase: HPSA_00540.
L-Arginine => L-Ornithine + Urea. L-Arginine + H2O <=> L-Ornithine + Urea (R00551, EC 3.5.3.1). Catalysed by arginase: HPSA_07370.
D-Fructose 1,6-bisphosphate <=> D-Glyceraldehyde 3-phosphate. D-Fructose 1,6-bisphosphate <=> Glycerone phosphate + D-Glyceraldehyde 3-phosphate (R01068, EC 4.1.2.13). Catalysed by fructose-bisphosphate aldolase, class II: HPSA_00895.
(S)-1-Pyrroline-5-carboxylate => L-Proline. L-Proline + NADP+ <=> (S)-1-Pyrroline-5-carboxylate + NADPH + H+ (R01251, EC 1.5.1.2). Catalysed by pyrroline-5-carboxylate reductase: HPSA_05645.
Phenylpyruvate => L-Phenylalanine. L-Phenylalanine + 2-Oxoglutarate <=> Phenylpyruvate + L-Glutamate (R00694, EC 2.6.1.1). Catalysed by aspartate aminotransferase: HPSA_03195.
D-Ribose 5-phosphate => 5-Phospho-alpha-D-ribose 1-diphosphate. ATP + D-Ribose 5-phosphate <=> AMP + 5-Phospho-alpha-D-ribose 1-diphosphate (R01049, EC 2.7.6.1). Catalysed by ribose-phosphate pyrophosphokinase: HPSA_03550.
L-Aspartate <=> Oxaloacetate. L-Aspartate + 2-Oxoglutarate <=> Oxaloacetate + L-Glutamate (R00355, EC 2.6.1.1). Catalysed by aspartate aminotransferase: HPSA_03195.
L-Glutamate => L-Glutamine. ATP + L-Glutamate + Ammonia <=> ADP + Orthophosphate + L-Glutamine (R00253, EC 6.3.1.2). Catalysed by glutamine synthetase: HPSA_02525.
Glycine <=> L-Serine. 5,10-Methylenetetrahydrofolate + Glycine + H2O <=> Tetrahydrofolate + L-Serine (R00945, EC 2.1.2.1). Catalysed by glycine hydroxymethyltransferase: HPSA_00930.
L-Serine => Pyruvate. L-Serine <=> Pyruvate + Ammonia (R00220, EC 4.3.1.17). Catalysed by L-serine dehydratase: HPSA_00665.
(S)-1-Pyrroline-5-carboxylate => L-Proline. L-Proline + NAD+ <=> (S)-1-Pyrroline-5-carboxylate + NADH + H+ (R01248, EC 1.5.1.2). Catalysed by pyrroline-5-carboxylate reductase: HPSA_05645.
O-Phospho-L-serine => L-Cysteine. O-Phospho-L-serine + Hydrogen sulfide <=> L-Cysteine + Orthophosphate (R07274, EC 2.5.1.47). Catalysed by cysteine synthase: HPSA_00550.
L-Leucine <=> 4-Methyl-2-oxopentanoate. L-Leucine + 2-Oxoglutarate <=> 4-Methyl-2-oxopentanoate + L-Glutamate (R01090, EC 2.6.1.42). Catalysed by branched-chain amino acid aminotransferase: HPSA_06965.

## Modules complete in this genome
Cysteine biosynthesis, serine => cysteine (M00021)
Shikimate pathway, phosphoenolpyruvate + erythrose-4P => chorismate (M00022)
Tryptophan biosynthesis, chorismate => tryptophan (M00023)
Citrate cycle, first carbon oxidation, oxaloacetate => 2-oxoglutarate (M00010)
PRPP biosynthesis, ribose-5P => PRPP (M00005)
Pentose phosphate pathway, non-oxidative phase, fructose-6P => ribose-5P (M00007)
Threonine biosynthesis, aspartate => homoserine => threonine (M00018)
